A KEGG organism pathway
Organism: Bifidobacterium breve 689b (Prokaryotes > Bacteria > Actinomycetota > Bifidobacterium)
Projected from a reference pathway through KEGG orthologs, so not all of it need apply to this organism.

Reactions
- Phosphatidate => CDP-diacylglycerol. CTP + Phosphatidate <=> Diphosphate + CDP-diacylglycerol (R01799, EC 2.7.7.41). Catalysed by phosphatidate cytidylyltransferase: B689b_1113.
- sn-Glycero-3-phosphocholine => sn-Glycerol 3-phosphate + Choline. sn-Glycero-3-phosphocholine + H2O <=> Choline + sn-Glycerol 3-phosphate (R01030, EC 3.1.4.46). Catalysed by glycerophosphoryl diester phosphodiesterase: B689b_0617.
- sn-Glycerol 3-phosphate <=> Glycerone phosphate. sn-Glycerol 3-phosphate + NAD+ <=> Glycerone phosphate + NADH + H+ (R00842, EC 1.1.1.94). Catalysed by glycerol-3-phosphate dehydrogenase (NAD(P)+): B689b_0331.
- 1-Acyl-sn-glycerol 3-phosphate => Phosphatidate. Phosphatidate + CoA <=> 1-Acyl-sn-glycerol 3-phosphate + Acyl-CoA (R02241, EC 2.3.1.51). Catalysed by 1-acyl-sn-glycerol-3-phosphate acyltransferase: B689b_1200.
- sn-Glycerol 3-phosphate <=> Glycerone phosphate. sn-Glycerol 3-phosphate + NADP+ <=> Glycerone phosphate + NADPH + H+ (R00844, EC 1.1.1.94). Catalysed by glycerol-3-phosphate dehydrogenase (NAD(P)+): B689b_0331.
- sn-Glycero-3-phosphoethanolamine => Ethanolamine + sn-Glycerol 3-phosphate. sn-Glycero-3-phosphoethanolamine + H2O <=> Ethanolamine + sn-Glycerol 3-phosphate (R01470, EC 3.1.4.46). Catalysed by glycerophosphoryl diester phosphodiesterase: B689b_0617.
- CDP-diacylglycerol => Phosphatidylglycerophosphate. CDP-diacylglycerol + sn-Glycerol 3-phosphate <=> CMP + Phosphatidylglycerophosphate (R01801, EC 2.7.8.5). Catalysed by CDP-diacylglycerol---glycerol-3-phosphate 3-phosphatidyltransferase: B689b_1210.
- CDP-diacylglycerol + Phosphatidylglycerol => Cardiolipin. Phosphatidylglycerol + CDP-diacylglycerol <=> Cardiolipin + CMP (R02030, EC 2.7.8.41). Catalysed by cardiolipin synthase (CMP-forming): B689b_1055.

Other genes on the map
- B689b_0062: Lysophospholipase L2 [K01048; EC 3.1.1.5]

Name of this pathway: Glycerophospholipid metabolism - Bifidobacterium breve 689b
KEGG pathway bbrv00564
Class: Metabolism > Lipid metabolism
